# Cardiolipin Biosynthesis CL(16:0/20:2(11Z,14Z)/20:2(11Z,14Z)/16:0) (SMP0207087)

Organism: Homo sapiens
Category: Metabolite Pathway / Metabolic

## Description
Cardiolipin (CL) is an important component of the inner mitochondrial membrane where it constitutes about 20% of the total lipid composition. It is essential for the optimal function of numerous enzymes that are involved in mitochondrial energy metabolism (Wikipedia). Cardiolipin biosynthesis occurs mainly in the mitochondria, but there also exists an alternative synthesis route for CDP-diacylglycerol that takes place in the endoplasmic reticulum. This second route may supplement this pathway. All membrane-localized enzymes are coloured dark green in the image. First, dihydroxyacetone phosphate (or glycerone phosphate) from glycolysis is used by the cytosolic enzyme glycerol-3-phosphate dehydrogenase [NAD(+)] to synthesize sn-glycerol 3-phosphate. Second, the mitochondrial outer membrane enzyme glycerol-3-phosphate acyltransferase esterifies an acyl-group to the sn-1 position of sn-glycerol 3-phosphate to form 1-acyl-sn-glycerol 3-phosphate (lysophosphatidic acid or LPA). Third, the enzyme 1-acyl-sn-glycerol-3-phosphate acyltransferase converts LPA into phosphatidic acid (PA or 1,2-diacyl-sn-glycerol 3-phosphate) by esterifying an acyl-group to the sn-2 position of the glycerol backbone. PA is then transferred to the inner mitochondrial membrane to continue cardiolipin synthesis. Fourth, magnesium-dependent phosphatidate cytidylyltransferase catalyzes the conversion of PA into CDP-diacylglycerol. Fifth, CDP-diacylglycerol--glycerol-3-phosphate 3-phosphatidyltransferase synthesizes phosphatidylglycerophosphate (PGP). Sixth, phosphatidylglycerophosphatase and protein-tyrosine phosphatase dephosphorylates PGP to form phosphatidylglycerol (PG). Last, cardiolipin synthase catalyzes the synthesis of cardiolipin by transferring a phosphatidyl group from a second CDP-diacylglycerol to PG. It requires a divalent metal cation cofactor.

## Reactions among these elements
1. Dihydroxyacetone phosphate + NADH => Glycerol 3-phosphate + NAD; catalysed by Glycerol-3-phosphate dehydrogenase [NAD(+)], cytoplasmic (GPD1)
2. LysoPA(16:0/0:0) + Eicosadienoyl-CoA => Coenzyme A + PA(16:0/20:2(11Z,14Z)); catalysed by 1-Acyl-sn-glycerol-3-phosphate acyltransferase epsilon

## Proteins
Glycerol-3-phosphate dehydrogenase [NAD(+)], cytoplasmic (GPD1, P21695); 1-Acyl-sn-glycerol-3-phosphate acyltransferase epsilon (AGPAT5, Q9NUQ2); Phosphatidate cytidylyltransferase 2 (CDS2, O95674); CDP-diacylglycerol--glycerol-3-phosphate 3-phosphatidyltransferase, mitochondrial (PGS1, Q32NB8); Phosphatidylglycerophosphatase and protein-tyrosine phosphatase 1 (PTPMT1, Q8WUK0); Cardiolipin synthase (CRLS1, Q9UJA2); Glycerol-3-phosphate acyltransferase

## Genes in the diagram
GPAM

## Metabolites
Coenzyme A; Cytidine monophosphate; Cytidine triphosphate; Dihydroxyacetone phosphate; Eicosadienoyl-CoA; Glycerol 3-phosphate; Hydrogen Ion; LysoPA(16:0/0:0); NAD; NADH; PA(16:0/20:2(11Z,14Z)); PG(16:0/16:0); Phosphate; Pyrophosphate; Water

## References
PMID 16678169, PMID 21173190, PMID 22409430, PMID 18238778, PMID 16460752, PMID 24549054, PMID 7772607, PMID 14702039, PMID 17974005